superpathway of chorismate metabolism in Lactiplantibacillus plantarum
Subsystem of Lactobacillus plantarum strain 19.1 (Tjmoutinho/Lactobacillus), a genome-scale metabolic model of Lactiplantibacillus plantarum. It holds 3 reactions and 3 genes.
The model file names no subsystems; reactions are grouped by the subsystem or pathway that their identifiers have in BiGG, VMH, KEGG or MetaCyc, so a group may be only a fragment of its pathway.

reaction | equation | compartment | EC | gene rule | PMID
GTP 7,8-8,9-dihydrolase | H2O + GTP => Formate + H+ + 7,8-Dihydroneopterin 3'-triphosphate | cytosol | 3.5.4.16 | 1590_._201_._peg_._3612 or (1590_._201_._peg_._315 or 1590_._201_._peg_._316) | -
1,4-dihydroxy-2-naphthoate octaprenyltransferase | 1-4-Dihydroxy-2-naphthoate + Farnesylfarnesylgeraniol => CO2 + PPi + 2-Demethylmenaquinol 8 | cytosol | 2.5.1.74 | - | -
S-adenosylmethione:2-demthylmenaquinole methyltransferase (menaquinone 8) | S-Adenosyl-L-methionine + 2-Demethylmenaquinol 8 => S-Adenosyl-homocysteine + H+ + Menaquinol 8 | cytosol | 2.1.1.163 | - | -